One subsystem of ArabidopsisCoreModel (emilpaulitz/PCM), a genome-scale metabolic model of Arabidopsis thaliana: 4 reactions and 3 genes.
The model file names no subsystems; reactions are grouped by the subsystem or pathway that their identifiers have in BiGG, VMH, KEGG or MetaCyc, so a group may be only a fragment of its pathway.

reaction | equation | compartment | EC | gene rule | PMID
Pro dehydrogenase | NAD+ + L-Proline → 2 H+ + NADH + 1-Pyrroline-5-carboxylate | mitochondrion | 1.5.5.2 | ERD5 or AT5G38710 | -
P5C dehydrogenase | NAD+ + 2 H2O + 1-Pyrroline-5-carboxylate → H+ + NADH + L-Glutamate | mitochondrion | 1.2.1.88 | ALDH12A1 | -
P5C dehydrogenase | 2 H2O + NADP+ + 1-Pyrroline-5-carboxylate → H+ + NADPH + L-Glutamate | mitochondrion | 1.2.1.88 | ALDH12A1 | -
Pro dehydrogenase | NADP+ + L-Proline → 2 H+ + NADPH + 1-Pyrroline-5-carboxylate | mitochondrion | 1.5.5.2 | ERD5 or AT5G38710 | -

Subsystem: proline degradation